Lactobacillus plantarum strain Nizo2889 (Tjmoutinho/Lactobacillus): Phosphonate and phosphinate metabolism
Organism: Lactiplantibacillus plantarum
3 reactions and 3 genes.
The model file names no subsystems; reactions are grouped by the subsystem or pathway that their identifiers have in BiGG, VMH, KEGG or MetaCyc, so a group may be only a fragment of its pathway.

- CTP + Ciliatine <=> PPi + H+ + CMPciliatine in the cytosol. CTP:ethanolamine-phosphate cytidylyltransferase (EC 2.7.7.14), encoded by 1590_._221_._peg_._2562.
- Pyruvate + Ciliatine <=> L-Alanine + Phosphonoacetaldehyde in the cytosol. (2-Aminoethyl)phosphonate:pyruvate aminotransferase (EC 2.6.1.37), encoded by 1590_._221_._peg_._2939.
- H2O + Phosphonoacetaldehyde => Phosphate + H+ + Acetaldehyde in the cytosol. 2-Phosphonoacetaldehyde phosphonohydrolase (EC 3.11.1.1), encoded by 1590_._221_._peg_._2940.

Genes: 1590_._221_._peg_._2562, 1590_._221_._peg_._2940, 1590_._221_._peg_._2939